Valine, leucine and isoleucine degradation in an organism or community that the file does not name
Subsystem of model_r1 (LabFisUFV/lista-GEM), a genome-scale metabolic model of an organism or community that the file does not name. It holds 42 reactions and 25 genes.

1. 2-oxo-4-methyl-3-carboxypentanoate decarboxylation (y000029), EC 2.6.1.42
   (2S)-2-isopropyl-3-oxosuccinate + H+ => 4-methyl-2-oxopentanoate + CO2  (cytoplasm)
   Genes: ODQ72828.1 or ODQ75243.1
   Note: Included by getModelFromHomology

2. leucine transaminase (y000699), EC 2.6.1.42
   2-oxoglutarate + L-leucine <=> 4-methyl-2-oxopentanoate + L-glutamate  (cytoplasm)
   Genes: ODQ72828.1 or ODQ75243.1
   Note: Included by getModelFromHomology

3. isoleucine transaminase (y000663), EC 2.6.1.42
   2-oxoglutarate + L-isoleucine <=> (S)-3-methyl-2-oxopentanoate + L-glutamate  (cytoplasm)
   Genes: ODQ72828.1 or ODQ75243.1
   Note: Included by getModelFromHomology

4. valine transaminase (y001087), EC 2.6.1.42
   2-oxoglutarate + L-valine <=> 3-methyl-2-oxobutanoate + L-glutamate  (cytoplasm)
   Genes: ODQ72828.1 or ODQ75243.1
   Note: Included by getModelFromHomology

5. 2-oxo-4-methyl-3-carboxypentanoate decarboxylation (y000030), EC 2.6.1.42
   (2S)-2-isopropyl-3-oxosuccinate + H+ => 4-methyl-2-oxopentanoate + CO2  (mitochondrion)
   Genes: ODQ72828.1 or ODQ75243.1
   Note: Included by getModelFromHomology

6. leucine transaminase (y000700), EC 2.6.1.42
   2-oxoglutarate + L-leucine <=> 4-methyl-2-oxopentanoate + L-glutamate  (mitochondrion)
   Genes: ODQ72828.1 or ODQ75243.1
   Note: Included by getModelFromHomology

7. isoleucine transaminase (y000664), EC 2.6.1.42
   2-oxoglutarate + L-isoleucine <=> (S)-3-methyl-2-oxopentanoate + L-glutamate  (mitochondrion)
   Genes: ODQ72828.1 or ODQ75243.1
   Note: Included by getModelFromHomology

8. valine transaminase, mitochondiral (y001088), EC 2.6.1.42
   2-oxoglutarate + L-valine <=> 3-methyl-2-oxobutanoate + L-glutamate  (mitochondrion)
   Genes: ODQ72828.1 or ODQ75243.1
   Note: Included by getModelFromHomology

9. 4-aminobutyrate transaminase (y000068), EC 2.6.1.19
   2-oxoglutarate + gamma-aminobutyrate => L-glutamate + succinic semialdehyde  (cytoplasm)
   Genes: ODQ74274.1
   Note: Included by getModelFromHomology

10. acetyl-CoA C-acyltransferase (palmitoyl-CoA) (y000100), EC 2.3.1.16
   3-oxooctadecanoyl-CoA + CoA => acetyl-CoA + palmitoyl-CoA  (peroxisome)
   Genes: ODQ70042.1 or ODQ76795.1
   Note: Included by getModelFromHomology

11. acetyl-CoA C-acyltransferase (tetracosanoyl-CoA) (y000101), EC 2.3.1.16
   3-oxohexacosanoyl-CoA + CoA => acetyl-CoA + tetracosanoyl-CoA  (peroxisome)
   Genes: ODQ70042.1 or ODQ76795.1
   Note: Included by getModelFromHomology

12. acetyl-CoA C-acyltransferase (myristoyl-CoA) (y000102), EC 2.3.1.16
   3-oxopalmitoyl-CoA + CoA => acetyl-CoA + myristoyl-CoA  (peroxisome)
   Genes: ODQ70042.1 or ODQ76795.1
   Note: Included by getModelFromHomology

13. acetyl-CoA C-acetyltransferase (y000103), EC 2.3.1.9
   2 acetyl-CoA => acetoacetyl-CoA + CoA  (cytoplasm)
   Genes: ODQ70042.1 or ODQ73140.1 or ODQ74452.1 or ODQ76795.1 or ODQ70042.1 or ODQ73140.1 or ODQ74452.1 or ODQ76795.1
   Note: Included by getModelFromHomology

14. hydroxymethylglutaryl CoA synthase (y000559), EC 2.3.3.10
   acetoacetyl-CoA + acetyl-CoA + H2O => 3-hydroxy-3-methylglutaryl-CoA + CoA + H+  (cytoplasm)
   Genes: ODQ73086.1
   Note: Included by getModelFromHomology

15. acetyl-CoA C-acyltransferase (lauroyl-CoA) (y000105), EC 2.3.1.16
   3-oxotetradecanoyl-CoA + CoA => acetyl-CoA + lauroyl-CoA  (peroxisome)
   Genes: ODQ70042.1 or ODQ76795.1
   Note: Included by getModelFromHomology

16. acetyl-CoA C-acyltransferase (octanoyl-CoA) (y000106), EC 2.3.1.16
   3-oxodecanoyl-CoA + CoA => acetyl-CoA + octanoyl-CoA  (peroxisome)
   Genes: ODQ70042.1 or ODQ76795.1
   Note: Included by getModelFromHomology

17. acetyl-CoA C-acyltransferase (decanoyl-CoA) (y000107), EC 2.3.1.16
   3-oxolauroyl-CoA + CoA => acetyl-CoA + decanoyl-CoA  (peroxisome)
   Genes: ODQ70042.1 or ODQ76795.1
   Note: Included by getModelFromHomology

18. aldehyde dehydrogenase (acetaldehyde, NADP) (y000173), EC 1.2.1.4
   acetaldehyde + H2O + NADP(+) => acetate + 2 H+ + NADPH  (cytoplasm)
   Genes: ODQ69191.1 or ODQ69510.1 or ODQ70419.1 or ODQ71777.1 or ODQ72007.1 or ODQ73381.1 or ODQ75322.1 or ODQ69191.1 or ODQ69510.1 or ODQ71777.1 or ODQ72007.1 or ODQ73381.1 or ODQ75322.1 or ODQ69191.1 or ODQ69510.1 or ODQ70419.1 or ODQ71777.1 or ODQ72007.1 or ODQ73381.1 or ODQ75322.1 or ODQ69191.1 or ODQ69510.1 or ODQ70419.1 or ODQ71777.1 or ODQ72007.1 or ODQ73381.1 or ODQ75322.1
   Note: Included by getModelFromHomology

19. aldehyde dehydrogenase (acetylaldehyde, NAD) (y000174), EC 1.2.1.5
   acetaldehyde + H2O + NAD => acetate + 2 H+ + NADH  (mitochondrion)
   Genes: ODQ69191.1 or ODQ69510.1 or ODQ70419.1 or ODQ71777.1 or ODQ72007.1 or ODQ73381.1 or ODQ75322.1 or ODQ69191.1 or ODQ69510.1 or ODQ71777.1 or ODQ72007.1 or ODQ73381.1 or ODQ75322.1 or ODQ69191.1 or ODQ69510.1 or ODQ70419.1 or ODQ71777.1 or ODQ72007.1 or ODQ73381.1 or ODQ75322.1 or ODQ69191.1 or ODQ69510.1 or ODQ70419.1 or ODQ71777.1 or ODQ72007.1 or ODQ73381.1 or ODQ75322.1
   Note: Included by getModelFromHomology

20. aldehyde dehydrogenase (acetylaldehyde, NADP) (y000175), EC 1.2.1.5
   acetaldehyde + H2O + NADP(+) => acetate + 2 H+ + NADPH  (mitochondrion)
   Genes: ODQ69191.1 or ODQ69510.1 or ODQ70419.1 or ODQ71777.1 or ODQ72007.1 or ODQ73381.1 or ODQ75322.1 or ODQ69191.1 or ODQ69510.1 or ODQ71777.1 or ODQ72007.1 or ODQ73381.1 or ODQ75322.1 or ODQ69191.1 or ODQ69510.1 or ODQ70419.1 or ODQ71777.1 or ODQ72007.1 or ODQ73381.1 or ODQ75322.1 or ODQ69191.1 or ODQ69510.1 or ODQ70419.1 or ODQ71777.1 or ODQ72007.1 or ODQ73381.1 or ODQ75322.1
   Note: Included by getModelFromHomology

21. aldehyde dehydrogenase (indole-3-acetaldehyde, NAD) (y000176), EC 1.2.1.5
   H2O + indol-3-ylacetaldehyde + NAD => 2 H+ + indole-3-acetate + NADH  (mitochondrion)
   Genes: ODQ69191.1 or ODQ69510.1 or ODQ70419.1 or ODQ71777.1 or ODQ72007.1 or ODQ73381.1 or ODQ75322.1 or ODQ69191.1 or ODQ69510.1 or ODQ71777.1 or ODQ72007.1 or ODQ73381.1 or ODQ75322.1 or ODQ69191.1 or ODQ69510.1 or ODQ70419.1 or ODQ71777.1 or ODQ72007.1 or ODQ73381.1 or ODQ75322.1 or ODQ69191.1 or ODQ69510.1 or ODQ70419.1 or ODQ71777.1 or ODQ72007.1 or ODQ73381.1 or ODQ75322.1
   Note: Included by getModelFromHomology

22. aldehyde dehydrogenase (indole-3-acetaldehyde, NADP) (y000177), EC 1.2.1.4
   H2O + indol-3-ylacetaldehyde + NADP(+) => 2 H+ + indole-3-acetate + NADPH  (cytoplasm)
   Genes: ODQ69191.1 or ODQ69510.1 or ODQ70419.1 or ODQ71777.1 or ODQ72007.1 or ODQ73381.1 or ODQ75322.1 or ODQ69191.1 or ODQ69510.1 or ODQ71777.1 or ODQ72007.1 or ODQ73381.1 or ODQ75322.1 or ODQ69191.1 or ODQ69510.1 or ODQ70419.1 or ODQ71777.1 or ODQ72007.1 or ODQ73381.1 or ODQ75322.1 or ODQ69191.1 or ODQ69510.1 or ODQ70419.1 or ODQ71777.1 or ODQ72007.1 or ODQ73381.1 or ODQ75322.1
   Note: Included by getModelFromHomology

23. aldehyde dehydrogenase (indole-3-acetaldehyde, NADP) (y000178), EC 1.2.1.5
   H2O + indol-3-ylacetaldehyde + NADP(+) => 2 H+ + indole-3-acetate + NADPH  (mitochondrion)
   Genes: ODQ69191.1 or ODQ69510.1 or ODQ70419.1 or ODQ71777.1 or ODQ72007.1 or ODQ73381.1 or ODQ75322.1 or ODQ69191.1 or ODQ69510.1 or ODQ71777.1 or ODQ72007.1 or ODQ73381.1 or ODQ75322.1 or ODQ69191.1 or ODQ69510.1 or ODQ70419.1 or ODQ71777.1 or ODQ72007.1 or ODQ73381.1 or ODQ75322.1 or ODQ69191.1 or ODQ69510.1 or ODQ70419.1 or ODQ71777.1 or ODQ72007.1 or ODQ73381.1 or ODQ75322.1
   Note: Included by getModelFromHomology

24. Aminobutyraldehyde dehydrogenase (y000201), EC 1.2.1.5
   4-aminobutanal + H2O + NAD => gamma-aminobutyrate + 2 H+ + NADH  (mitochondrion)
   Genes: ODQ69191.1 or ODQ69510.1 or ODQ70419.1 or ODQ71777.1 or ODQ72007.1 or ODQ73381.1 or ODQ75322.1 or ODQ69191.1 or ODQ69510.1 or ODQ71777.1 or ODQ72007.1 or ODQ73381.1 or ODQ75322.1 or ODQ69191.1 or ODQ69510.1 or ODQ70419.1 or ODQ71777.1 or ODQ72007.1 or ODQ73381.1 or ODQ75322.1 or ODQ69191.1 or ODQ69510.1 or ODQ70419.1 or ODQ71777.1 or ODQ72007.1 or ODQ73381.1 or ODQ75322.1
   Note: Included by getModelFromHomology

25. oxoglutarate dehydrogenase (lipoamide) (y000832), EC 1.2.4.2, 1.8.1.4, 2.3.1.61
   2-oxoglutarate + H+ + lipoamide => CO2 + S(8)-succinyldihydrolipoamide  (mitochondrion)
   Genes: ODQ72966.1 and ODQ76554.1 and ODQ74141.1
   Note: Included by getModelFromHomology

26. oxoglutarate dehydrogenase (dihydrolipoamide S-succinyltransferase) (y000831), EC 1.2.4.2, 1.8.1.4, 2.3.1.61
   CoA + S(8)-succinyldihydrolipoamide => dihydrolipoamide + succinyl-CoA  (mitochondrion)
   Genes: ODQ72966.1 and ODQ76554.1 and ODQ74141.1
   Note: Included by getModelFromHomology

27. pyruvate dehydrogenase (y000961), EC 1.2.4.1, 1.8.1.4, 2.3.1.12
   CoA + NAD + pyruvate => acetyl-CoA + CO2 + NADH  (mitochondrion)
   Genes: (ODQ70549.1 and ODQ74985.1 and ODQ76554.1 and ODQ71639.1 and ODQ72966.1) or ODQ75009.1
   Note: Included by getModelFromHomology

28. acetyl-CoA C-acetyltransferase (y000104), EC 2.3.1.9
   2 acetyl-CoA => acetoacetyl-CoA + CoA  (mitochondrion)
   Genes: ODQ70042.1 or ODQ73140.1 or ODQ74452.1 or ODQ76795.1 or ODQ70042.1 or ODQ73140.1 or ODQ74452.1 or ODQ76795.1
   Note: Included by getModelFromHomology

29. hydroxymethylglutaryl CoA synthase (y000560), EC 2.3.3.10
   acetoacetyl-CoA + acetyl-CoA + H2O => 3-hydroxy-3-methylglutaryl-CoA + CoA + H+  (mitochondrion)
   Genes: ODQ73086.1
   Note: Included by getModelFromHomology

30. acetyl-CoA C-acyltransferase (acetyl-CoA) (y002283), EC 2.3.1.16
   CoA + acetoacetyl-CoA => 2 acetyl-CoA  (peroxisome)
   Genes: ODQ70042.1 or ODQ76795.1
   Note: Included by getModelFromHomology

31. acetyl-CoA C-acyltransferase (butanoyl-CoA) (y002284), EC 2.3.1.16
   CoA + 3-oxohexanoyl-CoA => acetyl-CoA + butanoyl-CoA  (peroxisome)
   Genes: ODQ70042.1 or ODQ76795.1
   Note: Included by getModelFromHomology

32. acetyl-CoA C-acyltransferase (hexanoyl-CoA) (y002285), EC 2.3.1.16
   CoA + 3-oxooctanoyl-CoA => acetyl-CoA + hexanoyl-CoA  (peroxisome)
   Genes: ODQ70042.1 or ODQ76795.1
   Note: Included by getModelFromHomology

33. acetyl-CoA C-acyltransferase (stearoyl-CoA) (y002286), EC 2.3.1.16
   CoA + 3-oxoicosanoyl-CoA => acetyl-CoA + stearoyl-CoA  (peroxisome)
   Genes: ODQ70042.1 or ODQ76795.1
   Note: Included by getModelFromHomology

34. acetyl-CoA C-acyltransferase (icosanoyl-CoA) (y002287), EC 2.3.1.16
   CoA + 3-oxodocosanoyl-CoA => acetyl-CoA + icosanoyl-CoA  (peroxisome)
   Genes: ODQ70042.1 or ODQ76795.1
   Note: Included by getModelFromHomology

35. acetyl-CoA C-acyltransferase (docosanoyl-CoA) (y002288), EC 2.3.1.16
   CoA + 3-oxotetracosanoyl-CoA => acetyl-CoA + docosanoyl-CoA  (peroxisome)
   Genes: ODQ70042.1 or ODQ76795.1
   Note: Included by getModelFromHomology

36. acetyl-CoA C-acyltransferase (cis-tetradec-7-enoyl-CoA) (y002289), EC 2.3.1.16
   CoA + 3-oxo-cis-hexadec-9-enoyl-CoA => acetyl-CoA + cis-tetradec-7-enoyl-CoA  (peroxisome)
   Genes: ODQ70042.1 or ODQ76795.1
   Note: Included by getModelFromHomology

37. acetyl-CoA C-acyltransferase (cis-dodec-5-enoyl-CoA) (y002290), EC 2.3.1.16
   CoA + 3-oxo-cis-tetradec-7-enoyl-CoA => acetyl-CoA + cis-dodec-5-enoyl-CoA  (peroxisome)
   Genes: ODQ70042.1 or ODQ76795.1
   Note: Included by getModelFromHomology

38. acetyl-CoA C-acyltransferase (cis-dec-3-enoyl-CoA) (y002291), EC 2.3.1.16
   CoA + 3-oxo-cis-dodec-5-enoyl-CoA => acetyl-CoA + cis-dec-3-enoyl-CoA  (peroxisome)
   Genes: ODQ70042.1 or ODQ76795.1
   Note: Included by getModelFromHomology

39. acetyl-CoA C-acyltransferase (cis-hexadec-7-enoyl-CoA) (y002292), EC 2.3.1.16
   CoA + 3-oxo-cis-octadec-9-enoyl-CoA => acetyl-CoA + cis-hexadec-7-enoyl-CoA  (peroxisome)
   Genes: ODQ70042.1 or ODQ76795.1
   Note: Included by getModelFromHomology

40. acetyl-CoA C-acyltransferase (cis-tetradec-5-enoyl-CoA) (y002293), EC 2.3.1.16
   CoA + 3-oxo-cis-hexadec-7-enoyl-CoA => acetyl-CoA + cis-tetradec-5-enoyl-CoA  (peroxisome)
   Genes: ODQ70042.1 or ODQ76795.1
   Note: Included by getModelFromHomology

41. acetyl-CoA C-acyltransferase (cis-dodec-3-enoyl-CoA) (y002294), EC 2.3.1.16
   CoA + 3-oxo-cis-tetradec-5-enoyl-CoA => acetyl-CoA + cis-dodec-3-enoyl-CoA  (peroxisome)
   Genes: ODQ70042.1 or ODQ76795.1
   Note: Included by getModelFromHomology

42. 3-methylcrotonyl-CoA carboxylase (y300048), EC 6.4.1.4
   ATP + bicarbonate + 3-methylcrotonyl-CoA => ADP + phosphate + 3-methylglutaconyl-CoA  (mitochondrion)
   Genes: ODQ71719.1 or ODQ71781.1 or ODQ73523.1
   Note: Included by getModelFromHomology

Genes: ODQ72828.1, ODQ75243.1, ODQ74274.1, ODQ70042.1, ODQ76795.1, ODQ73140.1, ODQ74452.1, ODQ69191.1, ODQ69510.1, ODQ70419.1, ODQ71777.1, ODQ72007.1, ODQ73381.1, ODQ75322.1, ODQ73086.1, ODQ72966.1, ODQ76554.1, ODQ74141.1, ODQ70549.1, ODQ74985.1, ODQ71639.1, ODQ75009.1, ODQ71719.1, ODQ71781.1, ODQ73523.1